PWY-8328 in an organism or community that the file does not name
Subsystem of GCA_030284685.1 (dienerlab/2026_strain_course), a genome-scale metabolic model of an organism or community that the file does not name. It holds 3 reactions.

reaction | equation | compartment | EC | gene rule | PMID
Acetate:CoA ligase (AMP-forming) | ATP + CoA + Acetate -> PPi + H+ + AMP + Acetyl-CoA | cytosol | 6.2.1.1 | - | -
ATP:acetate adenylyltransferase | ATP + Acetate -> PPi + Acetyl adenylate | cytosol | 6.2.1.1 | - | -
acetyl adenylate:CoA acetyltransferase | CoA + Acetyl adenylate -> H+ + AMP + Acetyl-CoA | cytosol | 6.2.1.1 | - | -